Purine metabolism in Staphylococcus aureus (strain JKD6008)
Subsystem of Path2Models BMID000000142426, a genome-scale metabolic model of Staphylococcus aureus (strain JKD6008). It holds 76 reactions and 57 genes.
The model assigns no subsystems; reactions are grouped by the KEGG pathway of their KEGG reaction, so a group may be only a fragment of its pathway. Arrows are two-way because the pipeline did not curate directions.

- pyruvate + ATP ⇌ H(+) + ADP + phosphoenolpyruvate in the intracellular. ATP:pyruvate 2-O-phosphotransferase (EC 2.7.1.40), encoded by SAA6008_01666 or SAA6008_01437.
- H(+) + pyruvate + GTP ⇌ H(+) + GDP(2-) + phosphoenolpyruvate in the intracellular. GTP:pyruvate 2-O-phosphotransferase (EC 2.7.1.40), encoded by SAA6008_01666 or SAA6008_01437.
- thioredoxin + GDP(2-) ⇌ thioredoxin disulfide + H2O + dGDP in the intracellular. 2'-Deoxyguanosine 5'-diphosphate:oxidized-thioredoxin 2'-oxidoreductase (EC 1.17.4.1), encoded by SAA6008_00746 or SAA6008_00747.
- dGDP + ADP ⇌ ATP + dGMP(2-) in the intracellular. ATP:dGMP phosphotransferase (EC 2.7.4.12, 2.7.4.8), encoded by SAA6008_01164.
- H(+) + dGMP(2-) + ADP ⇌ ATP + 2'-deoxyguanosine in the intracellular. ATP:deoxyguanosine 5'-phosphotransferase (EC 2.7.1.113, 2.7.1.74), encoded by SAA6008_00564 or SAA6008_00563.
- guanine + 2-deoxy-alpha-D-ribose 1-phosphate(2-) ⇌ 2'-deoxyguanosine + phosphate in the intracellular. Deoxyguanosine:orthophosphate ribosyltransferase (EC 2.4.2.1, 2.4.2.4), encoded by SAA6008_00114 or SAA6008_02177.
- H2O + dGMP(2-) ⇌ 2'-deoxyguanosine + phosphate in the intracellular. 2'-Deoxyguanosine 5'-monophosphate phosphohydrolase (EC 3.1.3.2, 3.1.3.31, 3.1.3.5, 3.1.3.6, 3.6.1.11), encoded by SAA6008_00563.
- H2O + dGTP(3-) ⇌ H(+) + diphosphate(3-) + dGMP(2-) in the intracellular. 2'-Deoxyguanosine 5'-triphosphate diphosphohydrolase (EC 3.5.4.25, 3.6.1.-, 3.6.1.19, 3.6.1.23, 3.6.1.55, 3.6.1.56), encoded by SAA6008_01105.
- H2O + L-glutamine zwitterion + 5-phosphoribosyl diphosphate ⇌ diphosphate(3-) + 5-phosphonato-D-ribosylaminium(1-) + L-glutamate in the intracellular. 5-phosphoribosylamine:diphosphate phospho-alpha-D-ribosyltransferase (glutamate-amidating) (EC 2.4.2.14), encoded by SAA6008_01026.
- H2O + 5'-xanthylate(2-) + ATP + L-glutamine zwitterion ⇌ 2 H(+) + diphosphate(3-) + GMP(3-) + AMP + L-glutamate in the intracellular. Xanthosine-5'-phosphate:L-glutamine amido-ligase (AMP-forming) (EC 6.3.4.1, 6.3.5.2), encoded by SAA6008_00390.
- H2O + ATP + L-glutamine zwitterion + N(2)-formyl-N(1)-(5-phospho-D-ribosyl)glycinamide(2-) ⇌ H(+) + 2-(Formamido)-N1-(5-prime-phosphoribosyl)acetamidine + ADP + L-glutamate + phosphate in the intracellular. 5'-Phosphoribosylformylglycinamide:L-glutamine amido-ligase (ADP-forming) (EC 6.3.5.3), encoded by SAA6008_01024 or SAA6008_01025.
- H(+) + ATP + 2-(Formamido)-N1-(5-prime-phosphoribosyl)acetamidine ⇌ H(+) + 5-amino-1-(5-phosphonato-D-ribosyl)imidazol-3-ium + ADP + phosphate in the intracellular. 2-(Formamido)-N1-(5-phosphoribosyl)acetamidine cyclo-ligase (ADP-forming) (EC 6.3.3.1), encoded by SAA6008_01027.
- 2 H(+) + 5-carboxylatoamino-1-(5-O-phosphonato-D-ribosyl)imidazole(3-) + ADP + phosphate ⇌ ATP + 5-amino-1-(5-phosphonato-D-ribosyl)imidazol-3-ium + bicarbonate in the intracellular. 5-amino-1-(5-phospho-D-ribosyl)imidazole:carbon-dioxide ligase (ADP-forming) (EC 6.3.4.18), encoded by SAA6008_01021.
- 2 H(+) + GMP(3-) + NADPH ⇌ IMP(2-) + NH4(+) + NADP(+) in the intracellular. inosine-5'-phosphate:NADP+ oxidoreductase (aminating) (EC 1.6.6.8, 1.7.1.7), encoded by SAA6008_01303.
- H(+) + IMP(2-) + L-aspartate(1-) + GTP ⇌ 2 H(+) + GDP(2-) + N(6)-(1,2-dicarboxylatoethyl)-AMP(4-) + phosphate in the intracellular. IMP:L-aspartate ligase (GDP-forming) (EC 6.3.4.4), encoded by SAA6008_00017.
- AMP + fumarate(2-) ⇌ N(6)-(1,2-dicarboxylatoethyl)-AMP(4-) in the intracellular. N6-(1,2-dicarboxyethyl)AMP AMP-lyase (fumarate-forming) (EC 4.3.2.2), encoded by SAA6008_01929.
- H(+) + GMP(3-) + ATP ⇌ GDP(2-) + ADP in the intracellular. ATP:GMP phosphotransferase (EC 2.7.4.8), encoded by SAA6008_01164.
- A 3'-phosphopolynucleotide + phosphate ⇌ GDP(2-) + A 3'-phosphopolynucleotide in the intracellular. polyribonucleotide:phosphate guanylyltransferase (EC 2.7.7.8), encoded by SAA6008_01229.
- A 3'-phosphopolynucleotide + phosphate ⇌ A 3'-phosphopolynucleotide + ADP in the intracellular. polyribonucleotide:phosphate adenylyltransferase (EC 2.7.7.8), encoded by SAA6008_01229.
- ATP + A 3'-phosphopolynucleotide ⇌ diphosphate(3-) + A 3'-phosphopolynucleotide in the intracellular. ATP:polynucleotide adenylyltransferase (EC 2.7.7.19, 2.7.7.48, 2.7.7.6), encoded by SAA6008_00548 or SAA6008_00549 or SAA6008_01165 or SAA6008_02166 or SAA6008_02261.
- A 3'-phosphopolynucleotide + GTP ⇌ diphosphate(3-) + A 3'-phosphopolynucleotide in the intracellular. GTP:RNA guanylyltransferase (DNA-directed) (EC 2.7.7.48, 2.7.7.6), encoded by SAA6008_00548 or SAA6008_00549 or SAA6008_01165 or SAA6008_02166 or SAA6008_02261.
- diphosphate(3-) + DNA ⇌ dATP + DNA in the intracellular. Deoxyadenosine 5'-triphosphate:DNA deoxynucleotidyltransferase (DNA-directed) (EC 2.7.7.7), encoded by SAA6008_00002 or SAA6008_00482 or SAA6008_00488 or SAA6008_01219 or SAA6008_01556 or SAA6008_01657 or SAA6008_01671 or SAA6008_01914.
- thioredoxin + ATP ⇌ thioredoxin disulfide + H2O + dATP in the intracellular. 2'-Deoxyadenosine 5'-triphosphate:oxydized-thioredoxin 2'-oxidoreductase (EC 1.17.4.2), encoded by SAA6008_02674.
- ATP + dADP ⇌ dATP + ADP in the intracellular. ATP:dADP phosphotransferase (EC 2.7.4.6), encoded by SAA6008_01437 or SAA6008_01666.
- pyruvate + dATP ⇌ H(+) + dADP + phosphoenolpyruvate in the intracellular. dATP:pyruvate 2-O-phosphotransferase (EC 2.7.1.40), encoded by SAA6008_01666 or SAA6008_01437.
- thioredoxin + ADP ⇌ thioredoxin disulfide + H2O + dADP in the intracellular. 2'-Deoxyadenosine 5'-diphosphate:oxidized-thioredoxin 2'-oxidoreductase (EC 1.17.4.1), encoded by SAA6008_00746 or SAA6008_00747.
- dADP + ADP ⇌ ATP + dAMP in the intracellular. ATP:dAMP phosphotransferase (EC 2.7.4.11, 2.7.4.3), encoded by SAA6008_02266.
- H(+) + dAMP + ADP ⇌ ATP + 2'-deoxyadenosine in the intracellular. ATP:deoxyadenosine 5'-phosphotransferase (EC 2.7.1.74, 2.7.1.76), encoded by SAA6008_00563.
- adenine + 2-deoxy-alpha-D-ribose 1-phosphate(2-) ⇌ 2'-deoxyadenosine + phosphate in the intracellular. Deoxyadenosine:orthophosphate ribosyltransferase (EC 2.4.2.1, 2.4.2.4), encoded by SAA6008_00114 or SAA6008_02177.
- H2O + dAMP ⇌ 2'-deoxyadenosine + phosphate in the intracellular. 2'-Deoxyadenosine 5'-monophosphate phosphohydrolase (EC 3.1.3.5), encoded by SAA6008_00563.
- thioredoxin + GTP ⇌ thioredoxin disulfide + H2O + dGTP(3-) in the intracellular. 2'-Deoxyguanosine 5'-triphosphate:oxydized-thioredoxin 2'-oxidoreductase (EC 1.17.4.2), encoded by SAA6008_02674.
- H(+) + ATP + dGDP ⇌ dGTP(3-) + ADP in the intracellular. ATP:dGDP phosphotransferase (EC 2.7.4.6), encoded by SAA6008_01437 or SAA6008_01666.
- diphosphate(3-) + DNA ⇌ dGTP(3-) + DNA in the intracellular. Deoxyguanosine 5'-triphosphate:DNA deoxynucleotidyltransferase (DNA-directed) (EC 2.7.7.7), encoded by SAA6008_00002 or SAA6008_00482 or SAA6008_00488 or SAA6008_01219 or SAA6008_01556 or SAA6008_01657 or SAA6008_01671 or SAA6008_01914.
- pyruvate + dGTP(3-) ⇌ H(+) + dGDP + phosphoenolpyruvate in the intracellular. dGTP:pyruvate 2-O-phosphotransferase (EC 2.7.1.40), encoded by SAA6008_01666 or SAA6008_01437.
- adenine + 5-phosphoribosyl diphosphate ⇌ diphosphate(3-) + AMP in the intracellular. AMP:diphosphate phospho-D-ribosyltransferase (EC 2.4.2.7, 2.4.2.8), encoded by SAA6008_01604.
- 2 H(+) + diphosphate(3-) + GMP(3-) + AMP ⇌ NH4(+) + 5'-xanthylate(2-) + ATP in the intracellular. Xanthosine-5'-phosphate:ammonia ligase (AMP-forming) (EC 6.3.4.1, 6.3.5.2), encoded by SAA6008_00390.
- 2 H(+) + urea + H2O ⇌ CO(2) + 2 NH4(+) in the intracellular. Urea amidohydrolase (EC 3.5.1.5), encoded by SAA6008_02324 or SAA6008_02325 or SAA6008_02326.
- 2 H(+) + carbamoyl phosphate(2-) + ADP ⇌ CO(2) + NH4(+) + ATP in the intracellular. ATP:carbamate phosphotransferase (EC 2.7.2.2), encoded by SAA6008_01122 or SAA6008_02691.
- H(+) + NADH(2-) + 5'-xanthylate(2-) ⇌ IMP(2-) + H2O + NAD(+) in the intracellular. IMP:NAD+ oxidoreductase (EC 1.1.1.205), encoded by SAA6008_00389.
- hypoxanthine + 5-phosphoribosyl diphosphate ⇌ diphosphate(3-) + IMP(2-) in the intracellular. IMP:diphosphate phospho-D-ribosyltransferase (EC 2.4.2.8), encoded by SAA6008_00515.
- H2O + ITP(3-) ⇌ H(+) + diphosphate(3-) + IMP(2-) in the intracellular. Inosine 5'-triphosphate pyrophosphohydrolase (EC 3.6.1.-, 3.6.1.19, 3.6.1.8), encoded by SAA6008_01105.
- IMP(2-) + H2O ⇌ 5-formamido-1-(5-phospho-D-ribosyl)imidazole-4-carboxamide(2-) in the intracellular. IMP 1,2-hydrolase (decyclizing) (EC 2.1.2.3, 3.5.4.10), encoded by SAA6008_01029.
- 10-formyltetrahydrofolate(2-) + 5-amino-1-(5-phospho-D-ribosyl)imidazole-4-carboxamide(2-) ⇌ 5-formamido-1-(5-phospho-D-ribosyl)imidazole-4-carboxamide(2-) + (6S)-5,6,7,8-tetrahydrofolate in the intracellular. 10-Formyltetrahydrofolate:5'-phosphoribosyl-5-amino-4-imidazolecarboxamide formyltransferase (EC 2.1.2.3), encoded by SAA6008_01029 or SAA6008_01028 or SAA6008_01702.
- ATP + 5-amino-1-(5-phospho-D-ribosyl)imidazole-4-carboxamide(2-) + formate ⇌ 5-formamido-1-(5-phospho-D-ribosyl)imidazole-4-carboxamide(2-) + ADP + phosphate in the intracellular. 5-formaminoimidazole-4-carboxamide-1-beta-D-ribofuranosyl 5'-monophosphate synthetase (EC 6.3.4.-), encoded by SAA6008_01029.
- H(+) + N(2)-formyl-N(1)-(5-phospho-D-ribosyl)glycinamide(2-) + (6S)-5,6,7,8-tetrahydrofolate ⇌ 10-formyltetrahydrofolate(2-) + N(1)-(5-phospho-D-ribosyl)glycinamide(1-) in the intracellular. 10-Formyltetrahydrofolate:5'-phosphoribosylglycinamide formyltransferase (EC 2.1.2.2), encoded by SAA6008_01028 or SAA6008_01029 or SAA6008_01702.
- H(+) + N(1)-(5-phospho-D-ribosyl)glycinamide(1-) + ADP + phosphate ⇌ glycine + ATP + 5-phosphonato-D-ribosylaminium(1-) in the intracellular. 5-Phospho-D-ribosylamine:glycine ligase (ADP-forming) (EC 6.3.4.13), encoded by SAA6008_01030.
- hypoxanthine + D-ribose 5-phosphate ⇌ IMP(2-) + H2O in the intracellular. 5'-Inosinate phosphoribohydrolase (EC 3.2.2.12), encoded by SAA6008_00515.
- 9H-xanthine + 5-phosphoribosyl diphosphate ⇌ diphosphate(3-) + 5'-xanthylate(2-) in the intracellular. XMP:pyrophosphate phosphoribosyltransferase (EC 2.4.2.22, 2.4.2.8), encoded by SAA6008_00515 or SAA6008_00387.
- guanine + 5-phosphoribosyl diphosphate ⇌ diphosphate(3-) + GMP(3-) in the intracellular. GMP:diphosphate 5-phospho-alpha-D-ribosyltransferase (EC 2.4.2.22, 2.4.2.7, 2.4.2.8), encoded by SAA6008_00515 or SAA6008_00387 or SAA6008_01604.
- H2O + GTP ⇌ H(+) + diphosphate(3-) + GMP(3-) in the intracellular. GTP diphosphohydrolase (diphosphate-forming) (EC 3.5.4.25, 3.6.1.19, 3.6.1.55, 3.6.1.8, 3.6.1.9), encoded by SAA6008_01105.
- H(+) + diphosphate(3-) + 5'-xanthylate(2-) ⇌ XTP(3-) + H2O in the intracellular. XTP pyrophosphohydrolase (EC 3.6.1.-, 3.6.1.19), encoded by SAA6008_01105.
- dITP + H2O ⇌ H(+) + diphosphate(3-) + dIMP in the intracellular. 2'-Deoxyinosine-5'-triphosphate pyrophosphohydrolase (EC 3.6.1.-, 3.6.1.19), encoded by SAA6008_01105.
- 5-phosphoribosyl diphosphate + 5-amino-4-imidazolecarboxyamide ⇌ diphosphate(3-) + 5-amino-1-(5-phospho-D-ribosyl)imidazole-4-carboxamide(2-) in the intracellular. 1-(5'-Phosphoribosyl)-5-amino-4-imidazolecarboxamide:pyrophosphate phosphoribosyltransferase (EC 2.4.2.7), encoded by SAA6008_01604.
- (2S)-2-[5-amino-1-(5-O-phosphonato-beta-D-ribosyl)imidazole-4-carboxamido]succinate ⇌ 5-amino-1-(5-phospho-D-ribosyl)imidazole-4-carboxamide(2-) + fumarate(2-) in the intracellular. 1-(5'-Phosphoribosyl)-5-amino-4-(N-succinocarboxamide)-imidazole AMP-lyase (EC 4.3.2.2), encoded by SAA6008_01929.
- H(+) + GTP + ADP ⇌ ATP + GDP(2-) in the intracellular. ATP:GDP phosphotransferase (EC 2.7.4.6, 2.7.4.8), encoded by SAA6008_01437 or SAA6008_01666.
- H(+) + AMP + 5-phosphoribosyl diphosphate ⇌ ATP + D-ribose 5-phosphate in the intracellular. ATP:D-ribose-5-phosphate diphosphotransferase (EC 2.7.6.1), encoded by SAA6008_00505.
- alpha-D-ribose 1-phosphate(2-) ⇌ D-ribose 5-phosphate in the intracellular. D-Ribose 1,5-phosphomutase (EC 5.4.2.2, 5.4.2.7), encoded by SAA6008_00117 or SAA6008_02527.
- H2O + ADP-D-ribose ⇌ 2 H(+) + AMP + D-ribose 5-phosphate in the intracellular. ADP-ribose ribophosphohydrolase (EC 3.6.1.-, 3.6.1.13, 3.6.1.21, 3.6.1.53), encoded by SAA6008_01469.
- H(+) + (2S)-2-[5-amino-1-(5-O-phosphonato-beta-D-ribosyl)imidazole-4-carboxamido]succinate + ADP + phosphate ⇌ ATP + L-aspartate(1-) + 5-amino-1-(5-phosphonato-D-ribosyl)imidazole-4-carboxylate in the intracellular. 1-(5-Phosphoribosyl)-5-amino-4-carboxyimidazole:L-aspartate ligase (ADP-forming) (EC 6.3.2.6), encoded by SAA6008_01022.
- 5-amino-1-(5-phosphonato-D-ribosyl)imidazole-4-carboxylate ⇌ 5-carboxylatoamino-1-(5-O-phosphonato-D-ribosyl)imidazole(3-) in the intracellular. 5-carboxyamino-1-(5-phospho-D-ribosyl)imidazole carboxymutase (EC 5.4.99.18), encoded by SAA6008_01020.
- ATP + ADP ⇌ ATP + ADP in the intracellular. ATP:ADP phosphatransferase (EC 2.4.2.12, 2.7.4.6, 3.6.4.10), encoded by SAA6008_01437 or SAA6008_01666.
- AMP + ATP ⇌ 2 ADP in the intracellular. ATP:AMP phosphotransferase (EC 2.7.4.3), encoded by SAA6008_02266.
- H(+) + ATP + IDP ⇌ ITP(3-) + ADP in the intracellular. ATP:IDP phosphotransferase (EC 2.7.4.6), encoded by SAA6008_01437.
- H(+) + AMP + guanosine 3'-diphosphate 5'-triphosphate ⇌ ATP + GTP in the intracellular. ATP:GTP 3'-diphosphotransferase (EC 2.7.6.5), encoded by SAA6008_00959 or SAA6008_01603.
- dIDP + ATP ⇌ dITP + ADP in the intracellular. ATP:dIDP phosphotransferase (EC 2.7.4.6), encoded by SAA6008_01437.
- H(+) + AMP + ADP ⇌ adenosine + ATP in the intracellular. ATP:adenosine 5'-phosphotransferase (EC 2.7.1.20, 2.7.1.74), encoded by SAA6008_00563.
- H2O + adenosine ⇌ adenine + beta-D-ribose in the intracellular. Adenosine ribohydrolase (EC 3.2.2.1, 3.2.2.7, 3.2.2.8), encoded by SAA6008_02320 or SAA6008_00114 or SAA6008_02177.
- H2O + inosine ⇌ hypoxanthine + beta-D-ribose in the intracellular. Inosine ribohydrolase (EC 3.2.2.1, 3.2.2.2, 3.2.2.8), encoded by SAA6008_02320.
- H2O + guanosine ⇌ guanine + beta-D-ribose in the intracellular. Guanosine ribohydrolase (EC 3.2.2.1, 3.2.2.2, 3.2.2.8), encoded by SAA6008_02320.
- H2O + xanthosine ⇌ 9H-xanthine + beta-D-ribose in the intracellular. Xanthosine ribohydrolase (EC 3.2.2.1), encoded by SAA6008_02320.
- 9H-xanthine + alpha-D-ribose 1-phosphate(2-) ⇌ xanthosine + phosphate in the intracellular. Xanthosine:orthophosphate ribosyltransferase (EC 2.4.2.-, 2.4.2.1), encoded by SAA6008_00114 or SAA6008_02177.
- guanine + alpha-D-ribose 1-phosphate(2-) ⇌ guanosine + phosphate in the intracellular. guanosine:phosphate alpha-D-ribosyltransferase (EC 2.4.2.1, 2.4.2.15), encoded by SAA6008_00114 or SAA6008_02177.
- hypoxanthine + 2-deoxy-alpha-D-ribose 1-phosphate(2-) ⇌ phosphate + 2'-deoxyinosine in the intracellular. Deoxyinosine:orthophosphate ribosyltransferase (EC 2.4.2.1, 2.4.2.4), encoded by SAA6008_00114 or SAA6008_02177.
- hypoxanthine + alpha-D-ribose 1-phosphate(2-) ⇌ inosine + phosphate in the intracellular. inosine:phosphate alpha-D-ribosyltransferase (EC 2.4.2.1, 2.4.2.15, 2.4.2.44), encoded by SAA6008_00114 or SAA6008_02177.
- adenosine + phosphate ⇌ adenine + alpha-D-ribose 1-phosphate(2-) in the intracellular. Adenosine:phosphate alpha-D-ribosyltransferase (EC 2.4.2.1, 2.4.2.28), encoded by SAA6008_00114 or SAA6008_02177 or SAA6008_02320.
- adenosine + phosphate ⇌ AMP + H2O in the intracellular. Adenosine 5'-monophosphate phosphohydrolase (EC 3.1.3.1, 3.1.3.2, 3.1.3.31, 3.1.3.5, 3.1.3.6, 3.6.1.11, 3.6.1.5, 3.6.1.9), encoded by SAA6008_00563.